Propanoate metabolism in Brachyspira pilosicoli WesB
Subsystem of Path2Models BMID000000142505, a genome-scale metabolic model of Brachyspira pilosicoli WesB. It holds 6 reactions and 8 genes.
The model assigns no subsystems; reactions are grouped by the KEGG pathway of their KEGG reaction, so a group may be only a fragment of its pathway. Arrows are two-way because the pipeline did not curate directions.

- CoA + acetoacetyl-CoA(4-) <-> 2 acetyl-CoA(4-) in the intracellular. Acetyl-CoA:acetyl-CoA C-acetyltransferase (EC 2.3.1.16, 2.3.1.9), encoded by WESB_0374 or WESB_2023.
- H(+) + NADH(2-) + (S)-lactaldehyde <-> propane-1,2-diol + NAD(+) in the intracellular. Propane-1,2-diol:NAD+ oxidoreductase (EC 1.1.1.77), encoded by WESB_1300.
- H(+) + NADH(2-) + 2-oxobutanoate <-> 2-hydroxybutyrate + NAD(+) in the intracellular. 2-Hydroxybutyrate:NAD+ oxidoreductase (EC 1.1.1.27), encoded by WESB_1215.
- ATP + propionate <-> propanoyl phosphate + ADP in the intracellular. ATP:propanoate phosphotransferase (EC 2.7.2.1, 2.7.2.15), encoded by WESB_1508.
- CoA + propanoyl phosphate <-> propionyl-CoA(4-) + phosphate in the intracellular. propanoyl-CoA:phosphate propanoyltransferase (EC 2.3.1.8, 2.3.1.n10), encoded by WESB_1611.
- 2 H(+) + CO(2) + 2 reduced ferredoxin + propionyl-CoA(4-) <-> CoA + 2-oxobutanoate + 2 oxidized ferredoxin in the intracellular. 2-oxobutanoate:ferredoxin 2-oxidoreductase (CoA-propanoylating) (EC 1.2.7.1, 1.2.7.2), encoded by WESB_2259 or WESB_2260.